# Biosynthesis of amino acids - Clavibacter zhangzhiyongii
KEGG pathway czh01230
Organism: Clavibacter zhangzhiyongii (Prokaryotes > Bacteria > Actinomycetota > Clavibacter)
Projected from a reference pathway through KEGG orthologs, so not all of it need apply to this organism.
Class: Pathway map

This map presents a modular architecture of the biosynthesis pathways of twenty amino acids, which may be viewed as consisting of the core part and its extensions. The core part is the KEGG module for conversion of three-carbon compounds from glyceraldehyde-3P to pyruvate, together with the pathways around serine and glycine. This KEGG module is the most conserved one in the KEGG MODULE database and is found in almost all the completely sequenced genomes. The extensions are the pathways containing the reaction modules RM001, RM033, RM032, and RM002 for biosynthesis of branched-chain amino acids (left) and basic amino acids (bottom), and the pathways for biosynthesis of histidine and aromatic amino acids (top right). It is interesting to note that the so-called essential amino acids that cannot be synthesized in human and other organisms generally appear in these extensions. Furthermore, the bottom extension of basic amino acids appears to be most divergent containing multiple pathways for lysine biosynthesis and multiple gene sets for arginine biosynthesis.

## Valine/isoleucine biosynthesis, pyruvate => valine / 2-oxobutanoate => isoleucine (module M00019, complete in this genome)
(1) Pyruvate => (S)-2-Acetolactate. (S)-2-Acetolactate + CO2 <=> 2 Pyruvate (R00226, EC 2.2.1.6). Catalysed by acetolactate synthase I/II/III large subunit: H9X71_05100; acetolactate synthase I/III small subunit: ilvN (H9X71_05105).
(2) (S)-2-Acetolactate <=> 3-Hydroxy-3-methyl-2-oxobutanoic acid (R05071, EC 1.1.1.86). Catalysed by ketol-acid reductoisomerase: ilvC (H9X71_05110).
(3) 3-Hydroxy-3-methyl-2-oxobutanoic acid => (R)-2,3-Dihydroxy-3-methylbutanoate. (R)-2,3-Dihydroxy-3-methylbutanoate + NADP+ <=> 3-Hydroxy-3-methyl-2-oxobutanoic acid + NADPH + H+ (R04440, EC 1.1.1.86). Catalysed by ketol-acid reductoisomerase: ilvC.
  Alternative to steps 2-3: (S)-2-Acetolactate => (R)-2,3-Dihydroxy-3-methylbutanoate. (R)-2,3-Dihydroxy-3-methylbutanoate + NADP+ <=> (S)-2-Acetolactate + NADPH + H+ (R04439, EC 1.1.1.86). Catalysed by ketol-acid reductoisomerase: ilvC.
(4) (R)-2,3-Dihydroxy-3-methylbutanoate => 3-Methyl-2-oxobutanoic acid. (R)-2,3-Dihydroxy-3-methylbutanoate <=> 3-Methyl-2-oxobutanoic acid + H2O (R04441, EC 4.2.1.9). Catalysed by dihydroxy-acid dehydratase: ilvD (H9X71_05095).
(5) 3-Methyl-2-oxobutanoic acid <=> L-Valine. L-Valine + 2-Oxoglutarate <=> 3-Methyl-2-oxobutanoic acid + L-Glutamate (R01214, EC 2.6.1.42). Catalysed by branched-chain amino acid aminotransferase: H9X71_05155.
(6) New starting compound: 2-Oxobutanoate => (S)-2-Aceto-2-hydroxybutanoate. Pyruvate + 2-Oxobutanoate <=> (S)-2-Aceto-2-hydroxybutanoate + CO2 (R08648, EC 2.2.1.6). Catalysed by acetolactate synthase I/II/III large subunit: H9X71_05100; acetolactate synthase I/III small subunit: ilvN.
(7) (S)-2-Aceto-2-hydroxybutanoate <=> (R)-3-Hydroxy-3-methyl-2-oxopentanoate (R05069, EC 1.1.1.86). Catalysed by ketol-acid reductoisomerase: ilvC.
(8) (R)-3-Hydroxy-3-methyl-2-oxopentanoate => (R)-2,3-Dihydroxy-3-methylpentanoate. (R)-2,3-Dihydroxy-3-methylpentanoate + NADP+ <=> (R)-3-Hydroxy-3-methyl-2-oxopentanoate + NADPH + H+ (R05068, EC 1.1.1.86). Catalysed by ketol-acid reductoisomerase: ilvC.
(9) (R)-2,3-Dihydroxy-3-methylpentanoate => (S)-3-Methyl-2-oxopentanoic acid. (R)-2,3-Dihydroxy-3-methylpentanoate <=> (S)-3-Methyl-2-oxopentanoic acid + H2O (R05070, EC 4.2.1.9). Catalysed by dihydroxy-acid dehydratase: ilvD.
(10) (S)-3-Methyl-2-oxopentanoic acid <=> L-Isoleucine. L-Isoleucine + 2-Oxoglutarate <=> (S)-3-Methyl-2-oxopentanoic acid + L-Glutamate (R02199, EC 2.6.1.42). Catalysed by branched-chain amino acid aminotransferase: H9X71_05155.

## Lysine biosynthesis, succinyl-DAP pathway, aspartate => lysine (module M00016, complete in this genome)
(1) L-Aspartate => 4-Phospho-L-aspartate. ATP + L-Aspartate <=> ADP + 4-Phospho-L-aspartate (R00480, EC 2.7.2.4). Catalysed by aspartate kinase: H9X71_04135.
(2) 4-Phospho-L-aspartate => L-Aspartate 4-semialdehyde. L-Aspartate 4-semialdehyde + Orthophosphate + NADP+ <=> 4-Phospho-L-aspartate + NADPH + H+ (R02291, EC 1.2.1.11). Catalysed by aspartate-semialdehyde dehydrogenase: H9X71_04140.
(3) L-Aspartate 4-semialdehyde => (2S,4S)-4-Hydroxy-2,3,4,5-tetrahydrodipicolinate. L-Aspartate 4-semialdehyde + Pyruvate <=> (2S,4S)-4-Hydroxy-2,3,4,5-tetrahydrodipicolinate + H2O (R10147, EC 4.3.3.7). Catalysed by 4-hydroxy-tetrahydrodipicolinate synthase: dapA (H9X71_10220).
(4) (2S,4S)-4-Hydroxy-2,3,4,5-tetrahydrodipicolinate => 2,3,4,5-Tetrahydrodipicolinate. 2,3,4,5-Tetrahydrodipicolinate + NAD+ + H2O <=> (2S,4S)-4-Hydroxy-2,3,4,5-tetrahydrodipicolinate + NADH + H+ (R04198, EC 1.17.1.8). Catalysed by 4-hydroxy-tetrahydrodipicolinate reductase: H9X71_10240. Alternatively: 2,3,4,5-Tetrahydrodipicolinate + NADP+ + H2O <=> (2S,4S)-4-Hydroxy-2,3,4,5-tetrahydrodipicolinate + NADPH + H+ (R04199, EC 1.17.1.8). Catalysed by 4-hydroxy-tetrahydrodipicolinate reductase: H9X71_10240.
(5) 2,3,4,5-Tetrahydrodipicolinate => N-Succinyl-2-L-amino-6-oxoheptanedioate. Succinyl-CoA + 2,3,4,5-Tetrahydrodipicolinate + H2O <=> CoA + N-Succinyl-2-L-amino-6-oxoheptanedioate (R04365, EC 2.3.1.117). Catalysed by 2,3,4,5-tetrahydropyridine-2,6-dicarboxylate N-succinyltransferase: dapD (H9X71_05520).
(6) N-Succinyl-2-L-amino-6-oxoheptanedioate => N-Succinyl-LL-2,6-diaminoheptanedioate. N-Succinyl-LL-2,6-diaminoheptanedioate + 2-Oxoglutarate <=> N-Succinyl-2-L-amino-6-oxoheptanedioate + L-Glutamate (R04475, EC 2.6.1.17). Catalysed by acetylornithine/N-succinyldiaminopimelate aminotransferase: H9X71_10035; N-succinyldiaminopimelate aminotransferase: H9X71_06020.
(7) N-Succinyl-LL-2,6-diaminoheptanedioate => LL-2,6-Diaminoheptanedioate. N-Succinyl-LL-2,6-diaminoheptanedioate + H2O <=> Succinate + LL-2,6-Diaminoheptanedioate (R02734, EC 3.5.1.18). Catalysed by succinyl-diaminopimelate desuccinylase: H9X71_05525, H9X71_06760.
(8) LL-2,6-Diaminoheptanedioate <=> meso-2,6-Diaminoheptanedioate (R02735, EC 5.1.1.7). Catalysed by diaminopimelate epimerase: H9X71_10150.
(9) meso-2,6-Diaminoheptanedioate => L-Lysine. meso-2,6-Diaminoheptanedioate <=> L-Lysine + CO2 (R00451, EC 4.1.1.20). Catalysed by diaminopimelate decarboxylase: H9X71_05395.

## Histidine biosynthesis, PRPP => histidine (module M00026, complete in this genome)
(1) 5-Phospho-alpha-D-ribose 1-diphosphate => 1-(5-Phospho-D-ribosyl)-ATP. 1-(5-Phospho-D-ribosyl)-ATP + Diphosphate <=> ATP + 5-Phospho-alpha-D-ribose 1-diphosphate (R01071, EC 2.4.2.17). Catalysed by ATP phosphoribosyltransferase: H9X71_08895.
(2) 1-(5-Phospho-D-ribosyl)-ATP => Phosphoribosyl-AMP. 1-(5-Phospho-D-ribosyl)-ATP + H2O <=> Phosphoribosyl-AMP + Diphosphate (R04035, EC 3.6.1.31). Catalysed by phosphoribosyl-ATP pyrophosphohydrolase: H9X71_08900.
(3) Phosphoribosyl-AMP => 5-(5-Phospho-D-ribosylaminoformimino)-1-(5-phosphoribosyl)-imidazole-4-carboxamide. Phosphoribosyl-AMP + H2O <=> 5-(5-Phospho-D-ribosylaminoformimino)-1-(5-phosphoribosyl)-imidazole-4-carboxamide (R04037, EC 3.5.4.19). Catalysed by phosphoribosyl-AMP cyclohydrolase: hisI (H9X71_08885).
(4) 5-(5-Phospho-D-ribosylaminoformimino)-1-(5-phosphoribosyl)-imidazole-4-carboxamide <=> N-(5'-Phospho-D-1'-ribulosylformimino)-5-amino-1-(5''-phospho-D-ribosyl)-4-imidazolecarboxamide (R04640, EC 5.3.1.16). Catalysed by phosphoribosyl isomerase A: priA (H9X71_10115).
(5) N-(5'-Phospho-D-1'-ribulosylformimino)-5-amino-1-(5''-phospho-D-ribosyl)-4-imidazolecarboxamide => D-erythro-1-(Imidazol-4-yl)glycerol 3-phosphate. N-(5'-Phospho-D-1'-ribulosylformimino)-5-amino-1-(5''-phospho-D-ribosyl)-4-imidazolecarboxamide + L-Glutamine <=> D-erythro-1-(Imidazol-4-yl)glycerol 3-phosphate + 1-(5'-Phosphoribosyl)-5-amino-4-imidazolecarboxamide + L-Glutamate (R04558, EC 4.3.2.10). Catalysed by imidazole glycerol-phosphate synthase subunit HisF: hisF (H9X71_08890); imidazole glycerol-phosphate synthase subunit HisH: hisH (H9X71_10120).
(6) D-erythro-1-(Imidazol-4-yl)glycerol 3-phosphate => 3-(Imidazol-4-yl)-2-oxopropyl phosphate. D-erythro-1-(Imidazol-4-yl)glycerol 3-phosphate <=> 3-(Imidazol-4-yl)-2-oxopropyl phosphate + H2O (R03457, EC 4.2.1.19). Catalysed by imidazoleglycerol-phosphate dehydratase: hisB (H9X71_10125).
(7) 3-(Imidazol-4-yl)-2-oxopropyl phosphate => L-Histidinol phosphate. L-Histidinol phosphate + 2-Oxoglutarate <=> 3-(Imidazol-4-yl)-2-oxopropyl phosphate + L-Glutamate (R03243, EC 2.6.1.9). Catalysed by histidinol-phosphate aminotransferase: H9X71_07230, H9X71_14630.
(8) L-Histidinol phosphate => L-Histidinol. L-Histidinol phosphate + H2O <=> L-Histidinol + Orthophosphate (R03013, EC 3.1.3.15). Catalysed by histidinol-phosphatase: H9X71_06240.
(9) L-Histidinol => L-Histidinal. L-Histidinol + NAD+ <=> L-Histidinal + NADH + H+ (R03012, EC 1.1.1.23). Catalysed by histidinol dehydrogenase: hisD (H9X71_09310).
(10) L-Histidinal => L-Histidine. L-Histidinal + H2O + NAD+ <=> L-Histidine + NADH + H+ (R01163, EC 1.1.1.23). Catalysed by histidinol dehydrogenase: hisD.

## Glycolysis, core module involving three-carbon compounds (module M00002, complete in this genome)
(1) Glycerone phosphate <=> D-Glyceraldehyde 3-phosphate. D-Glyceraldehyde 3-phosphate <=> Glycerone phosphate (R01015, EC 5.3.1.1). Catalysed by triosephosphate isomerase (TIM): H9X71_03560, H9X71_08750.
(2) D-Glyceraldehyde 3-phosphate <=> 3-Phospho-D-glyceroyl phosphate. D-Glyceraldehyde 3-phosphate + Orthophosphate + NAD+ <=> 3-Phospho-D-glyceroyl phosphate + NADH + H+ (R01061, EC 1.2.1.12). Catalysed by glyceraldehyde 3-phosphate dehydrogenase (phosphorylating): gap (H9X71_08760).
(3) 3-Phospho-D-glyceroyl phosphate <=> 3-Phospho-D-glycerate. ATP + 3-Phospho-D-glycerate <=> ADP + 3-Phospho-D-glyceroyl phosphate (R01512, EC 2.7.2.3). Catalysed by phosphoglycerate kinase: H9X71_08755.
(4) 3-Phospho-D-glycerate <=> 2-Phospho-D-glycerate. 2-Phospho-D-glycerate <=> 3-Phospho-D-glycerate (R01518, EC 5.4.2.11). Catalysed by 2,3-bisphosphoglycerate-dependent phosphoglycerate mutase: H9X71_12415.
(5) 2-Phospho-D-glycerate <=> Phosphoenolpyruvate. 2-Phospho-D-glycerate <=> Phosphoenolpyruvate + H2O (R00658, EC 4.2.1.11). Catalysed by enolase 1/2/3: eno (H9X71_11415).
(6) Phosphoenolpyruvate => Pyruvate. ATP + Pyruvate <=> ADP + Phosphoenolpyruvate (R00200, EC 2.7.1.40). Catalysed by pyruvate kinase: pyk (H9X71_08835).

## Threonine biosynthesis, aspartate => homoserine => threonine (module M00018, complete in this genome)
(1) L-Aspartate => 4-Phospho-L-aspartate. Reaction R00480 (H9X71_04135), as in step 1 of module M00016.
(2) 4-Phospho-L-aspartate => L-Aspartate 4-semialdehyde. Reaction R02291 (H9X71_04140), as in step 2 of module M00016.
(3) L-Aspartate 4-semialdehyde => L-Homoserine. L-Homoserine + NAD+ <=> L-Aspartate 4-semialdehyde + NADH + H+ (R01773, EC 1.1.1.3). Catalysed by homoserine dehydrogenase: H9X71_05400. Alternatively: L-Homoserine + NADP+ <=> L-Aspartate 4-semialdehyde + NADPH + H+ (R01775, EC 1.1.1.3). Catalysed by homoserine dehydrogenase: H9X71_05400.
(4) L-Homoserine => O-Phospho-L-homoserine. ATP + L-Homoserine <=> ADP + O-Phospho-L-homoserine (R01771, EC 2.7.1.39). Catalysed by homoserine kinase: H9X71_05410.
(5) O-Phospho-L-homoserine => L-Threonine. O-Phospho-L-homoserine + H2O <=> L-Threonine + Orthophosphate (R01466, EC 4.2.3.1). Catalysed by threonine synthase: H9X71_05405.

## Ornithine biosynthesis, glutamate => ornithine (module M00028, complete in this genome)
(1) L-Glutamate => N-Acetyl-L-glutamate. Acetyl-CoA + L-Glutamate <=> CoA + N-Acetyl-L-glutamate (R00259, EC 2.3.1.1). Catalysed by amino-acid N-acetyltransferase: H9X71_13705; glutamate N-acetyltransferase / amino-acid N-acetyltransferase: argJ (H9X71_10045); N-acetylglutamate synthase: H9X71_01355.
(2) N-Acetyl-L-glutamate => N-Acetyl-L-glutamate 5-phosphate. ATP + N-Acetyl-L-glutamate <=> ADP + N-Acetyl-L-glutamate 5-phosphate (R02649, EC 2.7.2.8). Catalysed by acetylglutamate kinase: argB (H9X71_10040).
(3) N-Acetyl-L-glutamate 5-phosphate => N-Acetyl-L-glutamate 5-semialdehyde. N-Acetyl-L-glutamate 5-semialdehyde + Orthophosphate + NADP+ <=> N-Acetyl-L-glutamate 5-phosphate + NADPH + H+ (R03443, EC 1.2.1.38). Catalysed by N-acetyl-gamma-glutamyl-phosphate reductase: H9X71_10050.
(4) N-Acetyl-L-glutamate 5-semialdehyde => N-Acetylornithine. N-Acetylornithine + 2-Oxoglutarate <=> N-Acetyl-L-glutamate 5-semialdehyde + L-Glutamate (R02283, EC 2.6.1.11). Catalysed by acetylornithine/N-succinyldiaminopimelate aminotransferase: H9X71_10035.
(5) N-Acetylornithine => L-Ornithine. N-Acetylornithine + L-Glutamate <=> L-Ornithine + N-Acetyl-L-glutamate (R02282, EC 2.3.1.35). Catalysed by glutamate N-acetyltransferase / amino-acid N-acetyltransferase: argJ.

## Pentose phosphate pathway, non-oxidative phase, fructose-6P => ribose-5P (module M00007, complete in this genome)
(1) D-Fructose 6-phosphate + D-Glyceraldehyde 3-phosphate <=> D-Erythrose 4-phosphate + D-Xylulose 5-phosphate (R01067, EC 2.2.1.1). Catalysed by transketolase: H9X71_08710.
(2) D-Erythrose 4-phosphate + D-Fructose 6-phosphate <=> Sedoheptulose 7-phosphate + D-Glyceraldehyde 3-phosphate. Sedoheptulose 7-phosphate + D-Glyceraldehyde 3-phosphate <=> D-Erythrose 4-phosphate + D-Fructose 6-phosphate (R08575, EC 2.2.1.2). Catalysed by transaldolase: tal (H9X71_08715).
(3) Sedoheptulose 7-phosphate + D-Glyceraldehyde 3-phosphate <=> D-Ribose 5-phosphate + D-Xylulose 5-phosphate (R01641, EC 2.2.1.1). Catalysed by transketolase: H9X71_08710.
(4) D-Xylulose 5-phosphate <=> D-Ribulose 5-phosphate. D-Ribulose 5-phosphate <=> D-Xylulose 5-phosphate (R01529, EC 5.1.3.1). Catalysed by ribulose-phosphate 3-epimerase: rpe (H9X71_08910).
(5) D-Ribulose 5-phosphate <=> D-Ribose 5-phosphate. D-Ribose 5-phosphate <=> D-Ribulose 5-phosphate (R01056, EC 5.3.1.6). Catalysed by ribose 5-phosphate isomerase B: H9X71_03565, H9X71_06960.

## Formaldehyde assimilation, ribulose monophosphate pathway (module M00345, complete in this genome)
(1) D-Ribulose 5-phosphate + Formaldehyde <=> D-arabino-Hex-3-ulose 6-phosphate (R05338, EC 4.1.2.43). Catalysed by 3-hexulose-6-phosphate synthase: hxlA (H9X71_05270).
(2) D-arabino-Hex-3-ulose 6-phosphate <=> D-Fructose 6-phosphate (R05339, EC 5.3.1.27). Catalysed by 6-phospho-3-hexuloisomerase: H9X71_05275.
(3) D-Fructose 6-phosphate <=> D-Fructose 1,6-bisphosphate. ATP + D-Fructose 6-phosphate <=> ADP + D-Fructose 1,6-bisphosphate (R00756, EC 2.7.1.11). Catalysed by ATP-dependent phosphofructokinase / diphosphate-dependent phosphofructokinase: H9X71_02660.
(4) D-Fructose 1,6-bisphosphate <=> D-Glyceraldehyde 3-phosphate. D-Fructose 1,6-bisphosphate <=> Glycerone phosphate + D-Glyceraldehyde 3-phosphate (R01068, EC 4.1.2.13). Catalysed by fructose-bisphosphate aldolase, class II: fbaA (H9X71_11235).

## Serine biosynthesis, glycerate-3P => serine (module M00020, complete in this genome)
(1) 3-Phospho-D-glycerate <=> 3-Phosphonooxypyruvate. 3-Phospho-D-glycerate + NAD+ <=> 3-Phosphonooxypyruvate + NADH + H+ (R01513, EC 1.1.1.95). Catalysed by D-3-phosphoglycerate dehydrogenase / 2-oxoglutarate reductase: H9X71_05130.
(2) 3-Phosphonooxypyruvate <=> O-Phospho-L-serine. O-Phospho-L-serine + 2-Oxoglutarate <=> 3-Phosphonooxypyruvate + L-Glutamate (R04173, EC 2.6.1.52). Catalysed by phosphoserine aminotransferase: H9X71_12280.
(3) O-Phospho-L-serine => L-Serine. O-Phospho-L-serine + H2O <=> L-Serine + Orthophosphate (R00582, EC 3.1.3.3). Catalysed by phosphoserine phosphatase: serB (H9X71_08640).

## Citrate cycle, first carbon oxidation, oxaloacetate => 2-oxoglutarate (module M00010, complete in this genome)
(1) Oxaloacetate + Acetyl-CoA => Citrate. Citrate + CoA <=> Acetyl-CoA + H2O + Oxaloacetate (R00351, EC 2.3.3.1, 2.3.3.5). Catalysed by citrate synthase: H9X71_11000; 2-methylcitrate synthase: H9X71_11840.
(2) Citrate => Isocitrate. Citrate <=> cis-Aconitate + H2O (R01325, EC 4.2.1.3). Catalysed by aconitate hydratase A / 2-methylisocitrate dehydratase: acnA (H9X71_08055). Then: Isocitrate <=> cis-Aconitate + H2O (R01900, EC 4.2.1.3). Catalysed by aconitate hydratase A / 2-methylisocitrate dehydratase: acnA. Alternatively: Citrate <=> Isocitrate (R01324, EC 4.2.1.3). Catalysed by aconitate hydratase A / 2-methylisocitrate dehydratase: acnA.
(3) Isocitrate => 2-Oxoglutarate. Isocitrate + NADP+ <=> Oxalosuccinate + NADPH + H+ (R01899, EC 1.1.1.42). Catalysed by isocitrate dehydrogenase: H9X71_12630. Then: Oxalosuccinate <=> 2-Oxoglutarate + CO2 (R00268, EC 1.1.1.42). Catalysed by isocitrate dehydrogenase: H9X71_12630. Alternatively: Isocitrate + NADP+ <=> 2-Oxoglutarate + CO2 + NADPH + H+ (R00267, EC 1.1.1.42). Catalysed by isocitrate dehydrogenase: H9X71_12630.

## Proline biosynthesis, glutamate => proline (module M00015, complete in this genome)
(1) L-Glutamate => L-Glutamyl 5-phosphate. ATP + L-Glutamate <=> ADP + L-Glutamyl 5-phosphate (R00239, EC 2.7.2.11). Catalysed by glutamate 5-kinase: proB (H9X71_07130).
(2) L-Glutamyl 5-phosphate => L-Glutamate 5-semialdehyde. L-Glutamate 5-semialdehyde + Orthophosphate + NADP+ <=> L-Glutamyl 5-phosphate + NADPH + H+ (R03313, EC 1.2.1.41). Catalysed by glutamate-5-semialdehyde dehydrogenase: H9X71_07135.
(3) L-Glutamate 5-semialdehyde => (S)-1-Pyrroline-5-carboxylate. L-Glutamate 5-semialdehyde <=> (S)-1-Pyrroline-5-carboxylate + H2O (R03314). Non-enzymatic.
(4) (S)-1-Pyrroline-5-carboxylate => L-Proline. L-Proline + NADP+ <=> (S)-1-Pyrroline-5-carboxylate + NADPH + H+ (R01251, EC 1.5.1.2). Catalysed by pyrroline-5-carboxylate reductase: H9X71_02395.

## Arginine biosynthesis, ornithine => arginine (module M00844, complete in this genome)
(1) Carbamoyl phosphate + L-Ornithine => L-Citrulline. Carbamoyl phosphate + L-Ornithine <=> Orthophosphate + L-Citrulline (R01398, EC 2.1.3.3). Catalysed by ornithine carbamoyltransferase: argF (H9X71_10030).
(2) L-Citrulline + L-Aspartate => N-(L-Arginino)succinate. ATP + L-Citrulline + L-Aspartate <=> AMP + Diphosphate + N-(L-Arginino)succinate (R01954, EC 6.3.4.5). Catalysed by argininosuccinate synthase: H9X71_10025.
(3) N-(L-Arginino)succinate => L-Arginine + Fumarate. N-(L-Arginino)succinate <=> Fumarate + L-Arginine (R01086, EC 4.3.2.1). Catalysed by argininosuccinate lyase: argH (H9X71_10020).

## Cysteine biosynthesis, serine => cysteine (module M00021, complete in this genome)
(1) L-Serine => O-Acetyl-L-serine. L-Serine + Acetyl-CoA <=> O-Acetyl-L-serine + CoA (R00586, EC 2.3.1.30). Catalysed by serine O-acetyltransferase: cysE (H9X71_02935), H9X71_12515.
(2) O-Acetyl-L-serine + Hydrogen sulfide => L-Cysteine. O-Acetyl-L-serine + Hydrogen sulfide <=> L-Cysteine + Acetate (R00897, EC 2.5.1.47). Catalysed by cysteine synthase: cysK (H9X71_02930).

## Methionine biosynthesis, aspartate => homoserine => methionine (module M00017, partly present)
(1) L-Aspartate => 4-Phospho-L-aspartate. Reaction R00480 (H9X71_04135), as in step 1 of module M00016.
(2) 4-Phospho-L-aspartate => L-Aspartate 4-semialdehyde. Reaction R02291 (H9X71_04140), as in step 2 of module M00016.
(3) L-Aspartate 4-semialdehyde => L-Homoserine. Reaction R01773 (H9X71_05400), as in step 3 of module M00018. Alternatively: Reaction R01775 (H9X71_05400), as in step 3 of module M00018.
(4) L-Homoserine => O-Succinyl-L-homoserine. Succinyl-CoA + L-Homoserine <=> CoA + O-Succinyl-L-homoserine (R01777, EC 2.3.1.46). Catalysed by homoserine O-acetyltransferase/O-succinyltransferase: H9X71_06335.
(5) O-Succinyl-L-homoserine => L-Cystathionine. O-Succinyl-L-homoserine + L-Cysteine <=> L-Cystathionine + Succinate (R03260, EC 2.5.1.48). Catalysed by cystathionine gamma-synthase: H9X71_03980.
(6) From the product of step 3: L-Homoserine => O-Phospho-L-homoserine. Reaction R01771 (H9X71_05410), as in step 4 of module M00018.
(7) O-Phospho-L-homoserine => L-Cystathionine. Reaction R13363. No gene is listed for this step.
(8) L-Cystathionine => L-Homocysteine. Reaction R01286. No gene is listed for this step.
(9) L-Homocysteine => L-Methionine. 5-Methyltetrahydropteroyltri-L-glutamate + L-Homocysteine <=> Tetrahydropteroyltri-L-glutamate + L-Methionine (R04405, EC 2.1.1.14). Catalysed by 5-methyltetrahydropteroyltriglutamate--homocysteine methyltransferase: H9X71_10315.

## Shikimate pathway, phosphoenolpyruvate + erythrose-4P => chorismate (module M00022, partly present)
(1) Phosphoenolpyruvate + D-Erythrose 4-phosphate => 2-Dehydro-3-deoxy-D-arabino-heptonate 7-phosphate. Phosphoenolpyruvate + D-Erythrose 4-phosphate + H2O <=> 2-Dehydro-3-deoxy-D-arabino-heptonate 7-phosphate + Orthophosphate (R01826, EC 2.5.1.54). Catalysed by 3-deoxy-7-phosphoheptulonate synthase: H9X71_09440.
(2) 2-Dehydro-3-deoxy-D-arabino-heptonate 7-phosphate => 3-Dehydroquinate. 2-Dehydro-3-deoxy-D-arabino-heptonate 7-phosphate <=> 3-Dehydroquinate + Orthophosphate (R03083, EC 4.2.3.4). Catalysed by 3-dehydroquinate synthase: H9X71_09025.
(3) 3-Dehydroquinate => 3-Dehydroshikimate. 3-Dehydroquinate <=> 3-Dehydroshikimate + H2O (R03084, EC 4.2.1.10). Catalysed by 3-dehydroquinate dehydratase II: H9X71_09015.
(4) 3-Dehydroshikimate => Shikimate. Reaction R02413. No gene is listed for this step.
(5) Shikimate => Shikimate 3-phosphate. ATP + Shikimate <=> ADP + Shikimate 3-phosphate (R02412, EC 2.7.1.71). Catalysed by shikimate kinase: H9X71_09030.
(6) Shikimate 3-phosphate => 5-O-(1-Carboxyvinyl)-3-phosphoshikimate. Phosphoenolpyruvate + Shikimate 3-phosphate <=> Orthophosphate + 5-O-(1-Carboxyvinyl)-3-phosphoshikimate (R03460, EC 2.5.1.19). Catalysed by 3-phosphoshikimate 1-carboxyvinyltransferase: aroA (H9X71_06250).
(7) 5-O-(1-Carboxyvinyl)-3-phosphoshikimate => Chorismate. 5-O-(1-Carboxyvinyl)-3-phosphoshikimate <=> Chorismate + Orthophosphate (R01714, EC 4.2.3.5). Catalysed by chorismate synthase: aroC (H9X71_09035).

## Tryptophan biosynthesis, chorismate => tryptophan (module M00023, partly present)
(1) Chorismate => Anthranilate. Chorismate + Ammonia <=> Anthranilate + Pyruvate + H2O (R00985, EC 4.1.3.27). Catalysed by anthranilate synthase component I: H9X71_08880. Alternatively: Chorismate + L-Glutamine <=> Anthranilate + Pyruvate + L-Glutamate (R00986, EC 4.1.3.27). Catalysed by anthranilate synthase component I: H9X71_08880.
(2) Anthranilate => N-(5-Phospho-D-ribosyl)anthranilate. N-(5-Phospho-D-ribosyl)anthranilate + Diphosphate <=> Anthranilate + 5-Phospho-alpha-D-ribose 1-diphosphate (R01073, EC 2.4.2.18). Catalysed by anthranilate phosphoribosyltransferase: trpD (H9X71_09230).
(3) N-(5-Phospho-D-ribosyl)anthranilate <=> 1-(2-Carboxyphenylamino)-1-deoxy-D-ribulose 5-phosphate (R03509, EC 5.3.1.24). Catalysed by phosphoribosyl isomerase A: priA.
(4) 1-(2-Carboxyphenylamino)-1-deoxy-D-ribulose 5-phosphate => Indoleglycerol phosphate. 1-(2-Carboxyphenylamino)-1-deoxy-D-ribulose 5-phosphate <=> Indoleglycerol phosphate + CO2 + H2O (R03508, EC 4.1.1.48). Catalysed by indole-3-glycerol phosphate synthase: trpC (H9X71_08865).
(5) Indoleglycerol phosphate => L-Tryptophan. L-Serine + Indoleglycerol phosphate <=> L-Tryptophan + D-Glyceraldehyde 3-phosphate + H2O (R02722, EC 4.2.1.20). Catalysed by tryptophan synthase alpha chain: H9X71_08855; tryptophan synthase beta chain: trpB (H9X71_08860).

## Phenylalanine biosynthesis, chorismate => phenylpyruvate => phenylalanine (module M00024, partly present)
(1) Chorismate <=> Prephenate (R01715, EC 5.4.99.5). Catalysed by chorismate mutase: H9X71_03190; chorismate mutase: aroQ (H9X71_01020).
(2) Prephenate => Phenylpyruvate. Prephenate <=> Phenylpyruvate + H2O + CO2 (R01373, EC 4.2.1.51). Catalysed by prephenate dehydratase: pheA (H9X71_02240).
(3) Phenylpyruvate => L-Phenylalanine. L-Phenylalanine + 2-Oxoglutarate <=> Phenylpyruvate + L-Glutamate (R00694, EC 2.6.1.1, 2.6.1.9). Catalysed by aspartate aminotransferase: H9X71_13815; histidinol-phosphate aminotransferase: H9X71_07230, H9X71_14630.

## Tyrosine biosynthesis, chorismate => HPP => tyrosine (module M00025, partly present)
(1) Chorismate => Prephenate. Reaction R01715 (H9X71_03190, aroQ), as in step 1 of module M00024.
(2) Prephenate => 3-(4-Hydroxyphenyl)pyruvate. Prephenate + NAD+ <=> 3-(4-Hydroxyphenyl)pyruvate + CO2 + NADH + H+ (R01728, EC 1.3.1.12). Catalysed by prephenate dehydrogenase: H9X71_09910.
(3) 3-(4-Hydroxyphenyl)pyruvate => L-Tyrosine. L-Tyrosine + 2-Oxoglutarate <=> 3-(4-Hydroxyphenyl)pyruvate + L-Glutamate (R00734, EC 2.6.1.1, 2.6.1.9). Catalysed by aspartate aminotransferase: H9X71_13815; histidinol-phosphate aminotransferase: H9X71_07230, H9X71_14630.

## Isoleucine biosynthesis, pyruvate => 2-oxobutanoate (module M00535, partly present)
(1) Pyruvate => (R)-2-Methylmalate. Reaction R07399. No gene is listed for this step.
(2) (R)-2-Methylmalate => 2-Methylmaleate. (R)-2-Methylmalate <=> 2-Methylmaleate + H2O (R03896, EC 4.2.1.35). Catalysed by 3-isopropylmalate/(R)-2-methylmalate dehydratase large subunit: leuC (H9X71_06365); 3-isopropylmalate/(R)-2-methylmalate dehydratase small subunit: leuD (H9X71_06370).
(3) 2-Methylmaleate => D-erythro-3-Methylmalate. 2-Methylmaleate + H2O <=> D-erythro-3-Methylmalate (R03898, EC 4.2.1.35). Catalysed by 3-isopropylmalate/(R)-2-methylmalate dehydratase large subunit: leuC; 3-isopropylmalate/(R)-2-methylmalate dehydratase small subunit: leuD.
(4) D-erythro-3-Methylmalate => 2-Oxobutanoate. 2-Oxobutanoate + CO2 + NADH + H+ <=> D-erythro-3-Methylmalate + NAD+ (R00994, EC 1.1.1.85). Catalysed by 3-isopropylmalate dehydrogenase: H9X71_05150.

## Further reactions
  L-Threonine => 2-Oxobutanoate. L-Threonine <=> 2-Oxobutanoate + Ammonia (R00996, EC 4.3.1.19). Catalysed by threonine dehydratase: H9X71_11325.
  L-Methionine => S-Adenosyl-L-methionine. Orthophosphate + Diphosphate + S-Adenosyl-L-methionine <=> ATP + L-Methionine + H2O (R00177, EC 2.5.1.6). Catalysed by S-adenosylmethionine synthetase: H9X71_08930.
  L-Arginine => L-Ornithine + Urea. L-Arginine + H2O <=> L-Ornithine + Urea (R00551, EC 3.5.3.1). Catalysed by arginase: H9X71_05330.
  L-Arogenate => L-Phenylalanine. L-Arogenate <=> L-Phenylalanine + H2O + CO2 (R00691, EC 4.2.1.51). Catalysed by prephenate dehydratase: pheA.
  L-Serine + L-Homocysteine => L-Cystathionine. L-Serine + L-Homocysteine <=> L-Cystathionine + H2O (R01290, EC 4.2.1.22). Catalysed by cystathionine beta-synthase: H9X71_03975.
  D-Ribose 5-phosphate => 5-Phospho-alpha-D-ribose 1-diphosphate. ATP + D-Ribose 5-phosphate <=> AMP + 5-Phospho-alpha-D-ribose 1-diphosphate (R01049, EC 2.7.6.1). Catalysed by ribose-phosphate pyrophosphokinase: H9X71_11470.
  L-Aspartate 4-semialdehyde => L-2,4-Diaminobutanoate. L-Glutamate + L-Aspartate 4-semialdehyde <=> 2-Oxoglutarate + L-2,4-Diaminobutanoate (R06977, EC 2.6.1.76). Catalysed by diaminobutyrate-2-oxoglutarate transaminase: ectB (H9X71_14230).
  Pyruvate => Oxaloacetate. ATP + Pyruvate + HCO3- <=> ADP + Orthophosphate + Oxaloacetate (R00344, EC 6.4.1.1). Catalysed by pyruvate carboxylase: H9X71_09470.
  3-Methyl-2-oxobutanoic acid => alpha-Isopropylmalate. alpha-Isopropylmalate + CoA <=> Acetyl-CoA + 3-Methyl-2-oxobutanoic acid + H2O (R01213, EC 2.3.3.13). Catalysed by 2-isopropylmalate synthase: leuA (H9X71_07540).
  alpha-Isopropylmalate => (2R,3S)-3-Isopropylmalate. (2R,3S)-3-Isopropylmalate <=> alpha-Isopropylmalate (R10170, EC 4.2.1.33). Catalysed by 3-isopropylmalate/(R)-2-methylmalate dehydratase large subunit: leuC; 3-isopropylmalate/(R)-2-methylmalate dehydratase small subunit: leuD.
  (2R,3S)-3-Isopropylmalate => 4-Methyl-2-oxopentanoate. (2R,3S)-3-Isopropylmalate + NAD+ <=> 4-Methyl-2-oxopentanoate + CO2 + NADH + H+ (R10052, EC 1.1.1.85). Catalysed by 3-isopropylmalate dehydrogenase: H9X71_05150.
  L-Aspartate <=> Oxaloacetate. L-Aspartate + 2-Oxoglutarate <=> Oxaloacetate + L-Glutamate (R00355, EC 2.6.1.1). Catalysed by aspartate aminotransferase: H9X71_13815.
  L-Glutamate => L-Glutamine. ATP + L-Glutamate + Ammonia <=> ADP + Orthophosphate + L-Glutamine (R00253, EC 6.3.1.2). Catalysed by glutamine synthetase: H9X71_07930, glnA (H9X71_07940).
  L-Glutamine => L-Glutamate. 2 L-Glutamate + NADP+ <=> L-Glutamine + 2-Oxoglutarate + NADPH + H+ (R00114, EC 1.4.1.13). Catalysed by glutamate synthase (NADPH) large chain: gltB (H9X71_08845); glutamate synthase (NADPH) small chain: H9X71_08840.
  L-Threonine <=> Glycine. L-Threonine <=> Glycine + Acetaldehyde (R00751, EC 4.1.2.48). Catalysed by threonine aldolase: H9X71_01610.
  Glycine <=> L-Serine. 5,10-Methylenetetrahydrofolate + Glycine + H2O <=> Tetrahydrofolate + L-Serine (R00945, EC 2.1.2.1). Catalysed by glycine hydroxymethyltransferase: H9X71_12565.
  L-Serine => Pyruvate. L-Serine <=> Pyruvate + Ammonia (R00220, EC 4.3.1.17, 4.3.1.19). Catalysed by L-serine dehydratase: H9X71_12010; threonine dehydratase: H9X71_11325.
  (S)-1-Pyrroline-5-carboxylate => L-Proline. L-Proline + NAD+ <=> (S)-1-Pyrroline-5-carboxylate + NADH + H+ (R01248, EC 1.5.1.2). Catalysed by pyrroline-5-carboxylate reductase: H9X71_02395.
  O-Phospho-L-serine => L-Cysteine. O-Phospho-L-serine + Hydrogen sulfide <=> L-Cysteine + Orthophosphate (R07274, EC 2.5.1.47). Catalysed by cysteine synthase: cysK.
  L-Histidinol => L-Histidine. L-Histidinol + 2 NAD+ + H2O <=> L-Histidine + 2 NADH + 2 H+ (R01158, EC 1.1.1.23). Catalysed by histidinol dehydrogenase: hisD.
  L-Leucine <=> 4-Methyl-2-oxopentanoate. L-Leucine + 2-Oxoglutarate <=> 4-Methyl-2-oxopentanoate + L-Glutamate (R01090, EC 2.6.1.42). Catalysed by branched-chain amino acid aminotransferase: H9X71_05155.

## Modules complete in this genome
  Valine/isoleucine biosynthesis, pyruvate => valine / 2-oxobutanoate => isoleucine (M00019)
  Serine biosynthesis, glycerate-3P => serine (M00020)
  Cysteine biosynthesis, serine => cysteine (M00021)
  Histidine biosynthesis, PRPP => histidine (M00026)
  Ornithine biosynthesis, glutamate => ornithine (M00028)
  Formaldehyde assimilation, ribulose monophosphate pathway (M00345)
  Citrate cycle, first carbon oxidation, oxaloacetate => 2-oxoglutarate (M00010)
  Glycolysis, core module involving three-carbon compounds (M00002)
  PRPP biosynthesis, ribose-5P => PRPP (M00005)
  Pentose phosphate pathway, non-oxidative phase, fructose-6P => ribose-5P (M00007)
  Proline biosynthesis, glutamate => proline (M00015)
  Lysine biosynthesis, succinyl-DAP pathway, aspartate => lysine (M00016)
  Threonine biosynthesis, aspartate => homoserine => threonine (M00018)
  Isoleucine biosynthesis, threonine => 2-oxobutanoate => isoleucine (M00570)
  Leucine biosynthesis, 2-oxoisovalerate => 2-oxoisocaproate (M00432)
  Arginine biosynthesis, ornithine => arginine (M00844)
